2420313.3 (emmamglass/PATHGENN): Transport
Organism: Enterococcus sp. FDAARGOS_553
35 reactions.
The model file names no subsystems; reactions are grouped by the subsystem or pathway that their identifiers have in BiGG, VMH, KEGG or MetaCyc, so a group may be only a fragment of its pathway.

1. cobalt (Co+2) transport via diffusion (extracellular to periplasm) (rxn08241_c)
   Co2+ [extracellular] → Co2+ [cytosol]

2. chloride (Cl-1) transport via diffusion (extracellular to periplasm) (rxn08234_c)
   Cl- [extracellular] → Cl- [cytosol]

3. Hypoxanthine transport via diffusion (extracellular to periplasm) (rxn08737_c)
   HYXN [extracellular] → HYXN [cytosol]

4. manganese transport in via permease (no H+) (rxn08947_c)
   Mn2+ [extracellular] → Mn2+ [cytosol]

5. Folate Transport (Plasma Membrane) (rxn29888_c)
   Folate [extracellular] → Folate [cytosol]

6. phosphate transport via diffusion (extracellular to periplasm) (rxn09121_c)
   Phosphate [extracellular] → Phosphate [cytosol]

7. Nicotinamide Transport (rxn10867_c)
   Nicotinamide [extracellular] → Nicotinamide [cytosol]

8. L-histidine transport via diffusion (extracellular to periplasm) (rxn08721_c)
   L-Histidine [extracellular] → L-Histidine [cytosol]

9. Vitamin B6 Transport (Plasma Membrane) (rxn13097_c)
   Pyridoxol [extracellular] → Pyridoxol [cytosol]

10. L-proline transport via diffusion (extracellular to periplasm) (rxn09193_c)
   L-Proline [extracellular] → L-Proline [cytosol]

11. L-Leucine Transport In Via Sodium Symport (rxn05240_c)
   L-Leucine [extracellular] + Na+ [extracellular] → L-Leucine [cytosol] + Na+ [cytosol]

12. tryptophan uptake (rxn05222_c)
   L-Tryptophan [extracellular] → L-Tryptophan [cytosol]

13. L-tyrosine transport via diffusion (extracellular to periplasm) (rxn09339_c)
   L-Tyrosine [extracellular] → L-Tyrosine [cytosol]

14. L-leucine transport via diffusion (extracellular to periplasm) (rxn08786_c)
   L-Leucine [extracellular] → L-Leucine [cytosol]

15. calcium (Ca+2) transport via diffusion (extracellular to periplasm) (rxn08186_c)
   Ca2+ [extracellular] → Ca2+ [cytosol]

16. Trans-Rxnavi-26433.Ce.Brachyexp.2-Deoxyribose_2-Deoxyribose (rxn29369_c)
   Thyminose [extracellular] → Thyminose [cytosol]

17. Trans-Rxnbwi-115362.Ce.Maizeexp.Val_Val (rxn05245_c)
   L-Valine [extracellular] → L-Valine [cytosol]

18. L-lysine transport via diffusion (extracellular to periplasm) (rxn08856_c)
   L-Lysine [extracellular] → L-Lysine [cytosol]

19. Pantothenate transport via diffusion (extracellular to periplasm) (rxn09166_c)
   PAN [extracellular] → PAN [cytosol]

20. TRANS-RXN0-240.cp (rxn29122_c)
   BIOT [extracellular] → BIOT [cytosol]

21. L-isoleucine transport via diffusion (extracellular to periplasm) (rxn08747_c)
   L-Isoleucine [extracellular] → L-Isoleucine [cytosol]

22. Riboflavin permease (rxn05224_c)
   Riboflavin [extracellular] → Riboflavin [cytosol]

23. Potassium uptake (rxn05206_c), EC 1.A.1.-.-
   K+ [extracellular] → K+ [cytosol]

24. L-methionine transport via diffusion (extracellular to periplasm) (rxn08920_c)
   L-Methionine [extracellular] → L-Methionine [cytosol]

25. magnesium transport in/out via permease (no H+) (rxn05616_c), EC 1.A.35.-.-
   Mg [extracellular] → Mg [cytosol]

26. L-cysteine transport via diffusion (extracellular to periplasm) (rxn08284_c)
   L-Cysteine [extracellular] → L-Cysteine [cytosol]

27. L-threonine transport via diffusion (extracellular to periplasm) (rxn09307_c)
   L-Threonine [extracellular] → L-Threonine [cytosol]

28. sodium independent glutamine/arginine exchange (rxn27379_c)
   L-Arginine [extracellular] + L-Glutamine [extracellular] → L-Arginine [cytosol] + L-Glutamine [cytosol]

29. aspartate-glutamate peroxisomal shuttle (rxn09865_c)
   L-Glutamate [extracellular] + L-Aspartate [extracellular] → L-Glutamate [cytosol] + L-Aspartate [cytosol]

30. L-serine via sodium symport (periplasm) (rxn09247_c)
   L-Serine [extracellular] + Na+ [extracellular] → L-Serine [cytosol] + Na+ [cytosol]

31. Alanine-Sodium Symporter (rxn05215_c)
   L-Alanine [extracellular] + Na+ [extracellular] → L-Alanine [cytosol] + Na+ [cytosol]

32. L-phenylalanine transport via diffusion (extracellular to periplasm) (rxn09118_c)
   L-Phenylalanine [extracellular] → L-Phenylalanine [cytosol]

33. glucose transport via diffusion (extracellular to periplasm) (rxn08617_c)
   D-Glucose [extracellular] → D-Glucose [cytosol]

34. Trans-Rxnbwi-115362.Ce.Maizeexp.Asn_Asn (rxn05220_c)
   L-Asparagine [extracellular] → L-Asparagine [cytosol]

35. Trans-Rxnbwi-115362.Ce.Maizeexp.Gly_Gly (rxn05218_c)
   Glycine [extracellular] → Glycine [cytosol]